Fatty acid degradation in Owenweeksia hongkongensis (strain DSM 17368 / JCM 12287 / NRRL B-23963)
Subsystem of Path2Models BMID000000140844, a genome-scale metabolic model of Owenweeksia hongkongensis (strain DSM 17368 / JCM 12287 / NRRL B-23963). It holds 18 reactions and 23 genes.
The model assigns no subsystems; reactions are grouped by the KEGG pathway of their KEGG reaction, so a group may be only a fragment of its pathway. Arrows are two-way because the pipeline did not curate directions.

1. butanoyl-CoA:acetyl-CoA C-butanoyltransferase (MNXR343_i), EC 2.3.1.155, 2.3.1.16, 2.3.1.9
   CoA + 3-oxohexanoyl-CoA <=> acetyl-CoA(4-) + butanoyl-CoA  (intracellular)
   Genes: Oweho_1078
   KEGG R01177

2. Acetyl-CoA:acetyl-CoA C-acetyltransferase (MNXR341_i), EC 2.3.1.16, 2.3.1.9
   CoA + acetoacetyl-CoA(4-) <=> 2 acetyl-CoA(4-)  (intracellular)
   Genes: Oweho_1078
   KEGG R00238

3. Glutaryl-CoA:(acceptor) 2,3-oxidoreductase (decarboxylating) (MNXR55598_i), EC 1.3.8.6, 1.3.99.7
   H(+) + CO(2) + crotonoyl-CoA(4-) + FADH2 <=> 2 H(+) + glutaryl-CoA(5-) + FAD  (intracellular)
   Genes: Oweho_2244 or Oweho_2714
   KEGG R02487

4. Fatty acid,reduced-flavoprotein:oxygen oxidoreductase (omega-hydroxylating) (MNXR59244_i), EC 1.14.15.3
   H2O + an oxidized flavoprotein + omega-hydroxy fatty acid <=> a reduced flavoprotein + dioxygen + fatty acid anion  (intracellular)
   Genes: Oweho_0550
   KEGG R01348

5. Fatty acid,reduced rubredoxin:oxygen oxidoreductase (omega-hydroxylating) (MNXR59243_i), EC 1.14.15.3
   H2O + an oxidized rubredoxin + omega-hydroxy fatty acid <=> dioxygen + a reduced rubredoxin + fatty acid anion  (intracellular)
   Genes: Oweho_0550
   KEGG R01347

6. Alkane,reduced-rubredoxin:oxygen 1-oxidoreductase (MNXR59350_i), EC 1.14.15.3
   A + dioxygen + a reduced rubredoxin <=> H2O + an oxidized rubredoxin + a primary alcohol  (intracellular)
   Genes: Oweho_0550
   KEGG R02281

7. primary_alcohol:NAD+ oxidoreductase (MNXR5765_i), EC 1.1.1.1, 1.1.1.71
   H(+) + NADH(2-) + aldehyde <=> NAD(+) + a primary alcohol  (intracellular)
   Genes: MetaCyc_GHWV_979_MONOMER or MetaCyc_GHWV_2031_MONOMER
   KEGG R00623, R07326

8. (S)-3-Hydroxybutanoyl-CoA:NAD+ oxidoreductase (MNXR2899_i), EC 1.1.1.157, 1.1.1.211, 1.1.1.35
   H(+) + NADH(2-) + acetoacetyl-CoA(4-) <=> (S)-3-hydroxybutanoyl-CoA(4-) + NAD(+)  (intracellular)
   Genes: Oweho_1623 or Oweho_0631 or Oweho_2257
   KEGG R01975

9. (S)-3-Hydroxybutanoyl-CoA hydro-lyase (MNXR1863_i), EC 4.2.1.-, 4.2.1.116, 4.2.1.17, 4.2.1.55
   H2O + crotonoyl-CoA(4-) <=> (S)-3-hydroxybutanoyl-CoA(4-)  (intracellular)
   Genes: Oweho_2388 or MetaCyc_GHWV_2231_MONOMER or MetaCyc_GHWV_2258_MONOMER or MetaCyc_GHWV_2387_MONOMER
   KEGG R03026

10. (S)-hydroxyhexanoyl-CoA:NAD+ oxidoreductase (MNXR2901_i), EC 1.1.1.211, 1.1.1.35
   H(+) + NADH(2-) + 3-oxohexanoyl-CoA <=> (S)-3-hydroxyhexanoyl-CoA + NAD(+)  (intracellular)
   Genes: Oweho_1623
   KEGG R04748

11. (S)-hydroxyoctanoyl-CoA:NAD+ oxidoreductase (MNXR2902_i), EC 1.1.1.211, 1.1.1.35
   H(+) + NADH(2-) + 3-oxooctanoyl-CoA <=> (S)-3-hydroxyoctanoyl-CoA + NAD(+)  (intracellular)
   Genes: Oweho_1623
   KEGG R04745

12. (S)-hydroxydecanoyl-CoA:NAD+ oxidoreductase (MNXR2903_i), EC 1.1.1.211, 1.1.1.35
   H(+) + NADH(2-) + 3-oxodecanoyl-CoA <=> (S)-3-hydroxydecanoyl-CoA + NAD(+)  (intracellular)
   Genes: Oweho_1623
   KEGG R04743

13. (S)-Hydroxydecanoyl-CoA hydro-lyase (MNXR1868_i), EC 4.2.1.17, 4.2.1.74
   H2O + trans-dec-2-enoyl-CoA <=> (S)-3-hydroxydecanoyl-CoA  (intracellular)
   Genes: MetaCyc_GHWV_2231_MONOMER or MetaCyc_GHWV_2258_MONOMER or MetaCyc_GHWV_2387_MONOMER
   KEGG R04744

14. (S)-3-hydroxydodecanoyl-CoA:NAD+ oxidoreductase (MNXR2904_i), EC 1.1.1.211, 1.1.1.35
   H(+) + NADH(2-) + 3-oxolauroyl-CoA <=> (S)-3-hydroxylauroyl-CoA + NAD(+)  (intracellular)
   Genes: Oweho_1623
   KEGG R04741

15. (S)-3-Hydroxytetradecanoyl-CoA:NAD+ oxidoreductase (MNXR2905_i), EC 1.1.1.211, 1.1.1.35
   H(+) + NADH(2-) + 3-oxotetradecanoyl-CoA <=> (S)-3-hydroxytetradecanoyl-CoA + NAD(+)  (intracellular)
   Genes: Oweho_1623
   KEGG R04739

16. (S)-3-Hydroxyhexadecanoyl-CoA:NAD+ oxidoreductase (MNXR2906_i), EC 1.1.1.211, 1.1.1.35
   H(+) + NADH(2-) + 3-oxopalmitoyl-CoA(4-) <=> NAD(+) + (S)-3-hydroxypalmitoyl-CoA  (intracellular)
   Genes: Oweho_1623
   KEGG R04737

17. Aldehyde:NAD+ oxidoreductase (MNXR5569_i), EC 1.2.1.3, 1.2.1.5
   H2O + aldehyde + NAD(+) <=> 2 H(+) + NADH(2-) + fatty acid anion  (intracellular)
   Genes: MetaCyc_GHWV_1244_MONOMER or MetaCyc_GHWV_1613_MONOMER or MetaCyc_GHWV_2056_MONOMER or MetaCyc_GHWV_2330_MONOMER or MetaCyc_GHWV_2531_MONOMER or MetaCyc_GHWV_2602_MONOMER
   KEGG R00538, R00631

18. Palmitate:CoA ligase (AMP-forming) (MNXR2003_i), EC 6.2.1.12, 6.2.1.3
   diphosphate(3-) + AMP + palmitoyl-CoA <=> palmitate + CoA + ATP  (intracellular)
   Genes: Oweho_0225 or MetaCyc_GHWV_225_MONOMER or MetaCyc_GHWV_334_MONOMER or MetaCyc_GHWV_2514_MONOMER
   KEGG R01280

Genes: Oweho_1623, Oweho_0631, Oweho_2257, Oweho_1078, Oweho_0550, Oweho_2244, Oweho_2714, Oweho_0225, MetaCyc_GHWV_225_MONOMER, MetaCyc_GHWV_334_MONOMER, MetaCyc_GHWV_2514_MONOMER, Oweho_2388, MetaCyc_GHWV_2231_MONOMER, MetaCyc_GHWV_2258_MONOMER, MetaCyc_GHWV_2387_MONOMER, MetaCyc_GHWV_1244_MONOMER, MetaCyc_GHWV_1613_MONOMER, MetaCyc_GHWV_2056_MONOMER, MetaCyc_GHWV_2330_MONOMER, MetaCyc_GHWV_2531_MONOMER, MetaCyc_GHWV_2602_MONOMER, MetaCyc_GHWV_979_MONOMER, MetaCyc_GHWV_2031_MONOMER